One subsystem of AGORA2 Staphylococcus aureus M1275, a genome-scale metabolic model of Staphylococcus aureus M1275, version 2.01: 19 reactions and 20 genes.

1. Methyltransferase, EC 2.1.1.-
   5 Methyltetrahydropteroyltri L glutamate + S-Adenosyl-L-homocysteine + H+ ⇌ S-Adenosyl-L-methionine + Tetrahydropteroyltri L glutamate  (cytosol)
   Genes: WWI_RS05580

2. S-adenosylhomocysteine nucleosidase reversible, EC 3.2.2.9
   S-Adenosyl-L-homocysteine + H2O ⇌ Adenine + S-Ribosyl-L-homocysteine  (cytosol)
   Genes: WWI_RS11840 and WWI_RS11840

3. S-ribosylhomocysteine cleavage enzyme, EC 4.4.1.21
   S-Ribosyl-L-homocysteine → 4,5-dihydroxy-2,3-pentanedione + L-homocysteine  (cytosol)
   Genes: WWI_RS14535

4. Cystathionine Beta-Synthase, EC 4.2.1.22
   L-homocysteine + L-serine → L-cystathionine + H2O  (cytosol)
   Genes: 1169272.3.377_8.peg or 1169272.3.431_5.peg

5. Cystathionine G-Lyase, EC 4.4.1.1
   L-cystathionine + H2O → 2-Oxobutanoate + L-cysteine + Ammonium  (cytosol)
   Genes: WWI_RS05960

6. O-succinylhomoserine lyase (elimination), reversible, EC 4.2.99.9
   H2O + O-Succinyl-L-homoserine ⇌ 2-Oxobutanoate + H+ + Ammonium + Succinate  (cytosol)
   Genes: WWI_RS05595

7. O-succinylhomoserine lyase reversible, EC 4.2.99.9
   L-cysteine + O-Succinyl-L-homoserine ⇌ L-cystathionine + H+ + Succinate  (cytosol)
   Genes: WWI_RS05595

8. cystathionine b-lyase, EC 4.4.1.8
   L-cystathionine + H2O → L-homocysteine + Ammonium + Pyruvate  (cytosol)
   Genes: WWI_RS05590

9. Methionine Synthase, EC 2.1.1.13
   5-Methyltetrahydrofolate + L-homocysteine → H+ + L-methionine + 5,6,7,8-Tetrahydrofolate  (cytosol)

10. Methionine Adenosyltransferase, EC 2.5.1.6
   ATP + H2O + L-methionine → S-Adenosyl-L-methionine + phosphate + Diphosphate  (cytosol)
   Genes: WWI_RS12745

11. L-methionine-S-oxide reductase, reversible, EC 1.8.4.13, 1.8.4.14
   L-Methionine Sulfoxide + Reduced thioredoxin ⇌ H2O + L-methionine + Oxidized thioredoxin  (cytosol)
   Genes: WWI_RS11000 or WWI_RS17130

12. cysteine synthase (Thiosulfate), EC 2.5.1.47
   O-Acetyl-L-serine + Reduced thioredoxin + thiosulfate(2-) ⇌ Acetate + L-cysteine + H+ + Sulfite + Oxidized thioredoxin  (cytosol)
   Genes: WWI_RS06240 or WWI_RS04415

13. Cysteine Desulfhydrase, EC 4.4.1.1
   L-cysteine + H2O → Hydrogen sulfide + Ammonium + Pyruvate  (cytosol)
   Genes: WWI_RS05960 or WWI_RS05590

14. cysteine synthase, EC 2.5.1.47
   O-Acetyl-L-serine + Hydrogen sulfide → Acetate + L-cysteine + H+  (cytosol)
   Genes: 1169272.3.377_8.peg or 1169272.3.431_5.peg

15. O-Acetyl-L-homoserine succinate-lyase (adding cysteine), EC 2.5.1.48
   O-Acetyl-L-homoserine + L-cysteine → Acetate + L-cystathionine + H+  (cytosol)
   Genes: 1169272.3.303.peg

16. 5 methyltetrahydropteroyltriglutamate homocysteine S methyltransferase, EC 2.1.1.14
   5 Methyltetrahydropteroyltri L glutamate + L-homocysteine → L-methionine + Tetrahydropteroyltri L glutamate  (cytosol)
   Genes: 1169272.3.300_18.peg

17. homoserine O-trans-acetylase, EC 2.3.1.31
   Acetyl-CoA + L-homoserine ⇌ O-Acetyl-L-homoserine + CoA  (cytosol)
   Genes: 1169272.3.2650.peg

18. Serine acetyltransferase (EC 2.3.1.30)
   Acetyl-CoA + L-serine → O-Acetyl-L-serine + CoA  (cytosol)
   Genes: 1169272.3.1346_3.peg or 1169272.3.510_1.peg

19. L-Serine Ammonia-Lyase Ec:4.3.1.17
   L-serine → Ammonium + Pyruvate  (cytosol)
   Genes: WWI_RS16475 and WWI_RS16480

Subsystem: Methionine and cysteine metabolism